Amino Acid Metabolism in an organism or community that the file does not name
Subsystem of B_fragilis_enterotoxigenic (behzadk/ParaGEM), a genome-scale metabolic model of an organism or community that the file does not name. It holds 8 reactions and 5 genes.
The model file names no subsystems; reactions are grouped by the subsystem or pathway that their identifiers have in BiGG, VMH, KEGG or MetaCyc, so a group may be only a fragment of its pathway.

- L-Alanine + H2O + NAD+ => H+ + NADH + Ammonium + Pyruvate in the cytosol. L-alanine dehydrogenase (EC 1.4.1.1), encoded by ATCC43860_01296.
- L-Aspartate 4-semialdehyde + H+ + NADPH + Putrescine => H2O + NADP+ + Carboxyspermidine in the cytosol. Carboxyspermidine dehydrogenase (EC 1.5.1.43), encoded by ATCC43860_00303.
- H+ + Carboxyspermidine => CO2 + Spermidine in the cytosol. Carboxynorspermidine decarboxylase (EC 4.1.1.96), encoded by ATCC43860_00800.
- LL-2,6-Diaminoheptanedioate + 2-Oxoglutarate => L-Glutamate + H+ + H2O + 2,3,4,5-Tetrahydrodipicolinate in the cytosol. LL-diaminopimelate aminotransferase (EC 2.6.1.83), encoded by ATCC43860_00124.
- N2-Acetyl-L-ornithine + L-Glutamate <=> N-Acetyl-L-glutamate + Ornithine in the cytosol. Ornithine transacetylase (EC 2.3.1.35), no gene assigned.
- ATP + CoA + 4-Hydroxyphenylacetate => AMP + Diphosphate + 4 Hydroxyphenylacetyl CoA C29H42N7O18P3S in the cytosol. Phenylacetate-CoA ligase (hydroxyphenylacetate) (EC 6.2.1.-), encoded by ATCC43860_00149.
- ATP + CoA + Indole 3 acetate => AMP + Diphosphate + S-2-(indol-3-yl)acetyl-CoA in the cytosol. Phenylacetate-CoA ligase (indoleacetate), encoded by ATCC43860_00149.
- L-Homoserine + O-Phospho-L-serine => O-Phospho-L-homoserine + L-Serine in the cytosol. Phosphoserine:homoserine phosphotransferase, no gene assigned.